# Cardiolipin Biosynthesis CL(15:0/16:1(9Z)/20:1(11Z)/20:1(11Z)) (SMP0097923, PW098946)

Organism: Drosophila melanogaster
Category: Metabolite Pathway / Metabolic

## Description
Cardiolipin (CL) is an important component of the inner mitochondrial membrane where it constitutes about 20% of the total lipid composition. It is essential for the optimal function of numerous enzymes that are involved in mitochondrial energy metabolism (Wikipedia). Cardiolipin biosynthesis occurs mainly in the mitochondria, but there also exists an alternative synthesis route for CDP-diacylglycerol that takes place in the endoplasmic reticulum. This second route may supplement this pathway. All membrane-localized enzymes are coloured dark green in the image. First, dihydroxyacetone phosphate (or glycerone phosphate) from glycolysis is used by the cytosolic enzyme glycerol-3-phosphate dehydrogenase [NAD(+)] to synthesize sn-glycerol 3-phosphate. Second, the mitochondrial outer membrane enzyme glycerol-3-phosphate acyltransferase esterifies an acyl-group to the sn-1 position of sn-glycerol 3-phosphate to form 1-acyl-sn-glycerol 3-phosphate (lysophosphatidic acid or LPA). Third, the enzyme 1-acyl-sn-glycerol-3-phosphate acyltransferase converts LPA into phosphatidic acid (PA or 1,2-diacyl-sn-glycerol 3-phosphate) by esterifying an acyl-group to the sn-2 position of the glycerol backbone. PA is then transferred to the inner mitochondrial membrane to continue cardiolipin synthesis. Fourth, magnesium-dependent phosphatidate cytidylyltransferase catalyzes the conversion of PA into CDP-diacylglycerol. Fifth, CDP-diacylglycerol--glycerol-3-phosphate 3-phosphatidyltransferase synthesizes phosphatidylglycerophosphate (PGP). Sixth, phosphatidylglycerophosphatase and protein-tyrosine phosphatase dephosphorylates PGP to form phosphatidylglycerol (PG). Last, cardiolipin synthase catalyzes the synthesis of cardiolipin by transferring a phosphatidyl group from a second CDP-diacylglycerol to PG. It requires a divalent metal cation cofactor.

## Steps
1. NADH + Dihydroxyacetone phosphate + Hydrogen Ion => NAD + Glycerol 3-phosphate; catalysed by Glycerol-3-phosphate dehydrogenase [NAD(+)], cytoplasmic (Gpdh)
2. Pentadecanoyl-CoA + Glycerol 3-phosphate => Coenzyme A + LPA(15:0/0:0); catalysed by BcDNA.GH07066 (mino)
3. LPA(15:0/0:0) + Palmitoleyl-CoA => Coenzyme A + PA(15:0/16:1(9Z)); catalysed by 1-acyl-sn-glycerol-3-phosphate acyltransferase (Agpat1)
4. Transport: PA(15:0/16:1(9Z)) [Mitochondrial Outer Membrane] => PA(15:0/16:1(9Z)) [Mitochondrial Inner Membrane]
5. Cytidine triphosphate + PA(15:0/16:1(9Z)) => CDP-DG(15:0/16:1(9Z)) + Pyrophosphate; catalysed by Phosphatidate cytidylyltransferase (CdsA-RA); EC 2.7.7.41
6. CDP-DG(15:0/16:1(9Z)) + Glycerol 3-phosphate => Cytidine monophosphate + PGP(15:0/16:1(9Z)); catalysed by CDP-diacylglycerol--glycerol-3-phosphate 3-phosphatidyltransferase (PL D); EC 2.7.8.5
7. Water + PGP(15:0/16:1(9Z)) => PG(15:0/16:1(9Z)) + Phosphate; catalysed by Phosphatidylglycerophosphatase and protein-tyrosine phosphatase 1 (PTPMT1)
8. PG(15:0/16:1(9Z)) + CDP-DG(20:1(11Z)/20:1(11Z)) => Cytidine monophosphate + CL(15:0/16:1(9Z)/20:1(11Z)/20:1(11Z)); catalysed by Probable cardiolipin synthase (CMP-forming) (CLS)

## Linked pathways
Glycolysis via Dihydroxyacetone phosphate

## Proteins
Phosphatidate cytidylyltransferase (CdsA-RA, B6IDT4); BcDNA.GH07066 (mino, Q9Y137); 1-acyl-sn-glycerol-3-phosphate acyltransferase (Agpat1, Q9VYJ4); Glycerol-3-phosphate dehydrogenase [NAD(+)], cytoplasmic (Gpdh, Q9VML0); CDP-diacylglycerol--glycerol-3-phosphate 3-phosphatidyltransferase (PL D, Q9VE36); Phosphatidylglycerophosphatase and protein-tyrosine phosphatase 1 (PTPMT1, Q9VCI6); Probable cardiolipin synthase (CMP-forming) (CLS, Q9VBN4)

## Metabolites
CDP-DG(15:0/16:1(9Z)); CDP-DG(20:1(11Z)/20:1(11Z)); CL(15:0/16:1(9Z)/20:1(11Z)/20:1(11Z)); Coenzyme A; Cytidine monophosphate; Cytidine triphosphate; Dihydroxyacetone phosphate; Glycerol 3-phosphate; Hydrogen Ion; LPA(15:0/0:0); NAD; NADH; PA(15:0/16:1(9Z)); PG(15:0/16:1(9Z)); PGP(15:0/16:1(9Z)); Palmitoleyl-CoA; Pentadecanoyl-CoA; Phosphate; Pyrophosphate; Water

## References
PMID 21676256, PMID 22409430, PMID 21985965, PMID 10731132, PMID 12537568, PMID 12537572